GintestinalisAssemblageBGS_B (maureencarey/paradigm): tRNA charging
Organism: an organism or community that the file does not name
20 reactions and 21 genes.
The model file names no subsystems; reactions are grouped by the subsystem or pathway that their identifiers have in BiGG, VMH, KEGG or MetaCyc, so a group may be only a fragment of its pathway.

1. Alanyl-tRNA synthetase (ALATRS), EC 6.1.1.7
   L-Alanine + ATP + TRNA(Ala) → L-Alanyl-tRNA(Ala) + AMP + Diphosphate  (cytoplasm)
   Genes: GSB_96460-t26_1-p1

2. Arginyl-tRNA synthetase (ARGTRS), EC 6.1.1.19
   L-Arginine + ATP + TRNA(Arg) → AMP + L-Arginyl-tRNA(Arg) + Diphosphate  (cytoplasm)
   Genes: GSB_10521-t26_1-p1

3. Aspartyl-tRNA synthetase (ASPTRS), EC 6.1.1.12, 6.1.1.23
   L-Aspartate + ATP + TRNA(Asp) → AMP + L-Aspartyl-tRNA(Asp) + Diphosphate  (cytoplasm)
   Genes: GSB_10870-t26_1-p1

4. Lysyl-tRNA synthetase (LYSTRS), EC 6.1.1.6
   ATP + L-Lysine + TRNA(Lys) → AMP + L-Lysine-tRNA (Lys) + Diphosphate  (cytoplasm)
   Genes: GSB_16766-t26_1-p1

5. Valyl-tRNA synthetase (VALTRS), EC 6.1.1.9
   ATP + TRNA(Val) + L-Valine → AMP + Diphosphate + L-Valyl-tRNA(Val)  (cytoplasm)
   Genes: GSB_35428-t26_1-p1 or GSB_8621-t26_1-p1

6. Phenylalanyl-tRNA synthetase (PHETRS), EC 6.1.1.20
   ATP + L-Phenylalanine + TRNA(Phe) → AMP + L-Phenylalanyl-tRNA(Phe) + Diphosphate  (cytoplasm)
   Genes: (GSB_12162-t26_1-p1 and GSB_16760-t26_1-p1) or GSB_12162-t26_1-p1

7. Cysteinyl-tRNA synthetase (CYSTRS), EC 6.1.1.16, 6.1.1.15
   ATP + L-Cysteine + TRNA(Cys) → AMP + L-Cysteinyl-tRNA(Cys) + Diphosphate  (cytoplasm)
   Genes: GSB_5867-t26_1-p1

8. Leucyl-tRNA synthetase (LEUTRS), EC 6.1.1.4
   ATP + L-Leucine + TRNA(Leu) → AMP + L-Leucyl-tRNA(Leu) + Diphosphate  (cytoplasm)
   Genes: GSB_8621-t26_1-p1

9. Methionyl-tRNA synthetase (METTRS), EC 6.1.1.10
   ATP + L-Methionine + TRNA(Met) → AMP + L-Methionyl-tRNA (Met) + Diphosphate  (cytoplasm)
   Genes: GSB_22204-t26_1-p1 or GSB_8621-t26_1-p1

10. Threonyl-tRNA synthetase (THRTRS), EC 6.1.1.3
   ATP + L-Threonine + TRNA(Thr) → AMP + Diphosphate + L-Threonyl-tRNA(Thr)  (cytoplasm)
   Genes: GSB_13998-t26_1-p1 or GSB_15983-t26_1-p1

11. Tryptophanyl-tRNA synthetase (TRPTRS), EC 6.1.1.2
   ATP + TRNA(Trp) + L-Tryptophan → AMP + Diphosphate + L-Tryptophanyl-tRNA(Trp)  (cytoplasm)
   Genes: GSB_3032-t26_1-p1

12. Asparaginyl-tRNA synthetase (ASNTRS), EC 6.1.1.22
   L-Asparagine + ATP + TRNA Asn C10H17O10PR2 → AMP + L-Asparaginyl-tRNA(Asn) + Diphosphate  (cytoplasm)
   Genes: GSB_10870-t26_1-p1 or GSB_14375-t26_1-p1

13. Glutaminyl-tRNA synthetase (GLNTRS), EC 6.1.1.18
   ATP + L-Glutamine + TRNA(Gln) → AMP + L-Glutaminyl-tRNA(Gln) + Diphosphate  (cytoplasm)
   Genes: GSB_86681-t26_1-p1 or GSB_9348-t26_1-p1

14. Glycyl-tRNA synthetase (GLYTRS), EC 6.1.1.14
   ATP + Glycine + TRNA(Gly) → AMP + Glycyl-tRNA(Gly) + Diphosphate  (cytoplasm)
   Genes: GSB_9011-t26_1-p1

15. Histidyl-tRNA synthetase (HISTRS), EC 6.1.1.21
   ATP + L-Histidine + TRNA(His) → AMP + L-Histidyl-tRNA(His) + Diphosphate  (cytoplasm)
   Genes: GSB_152605-t26_1-p1

16. Isoleucyl-tRNA synthetase (ILETRS), EC 6.1.1.5
   ATP + L-Isoleucine + TRNA(Ile) → AMP + L-Isoleucyl-tRNA(Ile) + Diphosphate  (cytoplasm)
   Genes: GSB_104173-t26_1-p1

17. Prolyl-tRNA synthetase (PROTRS), EC 6.1.1.15
   ATP + L-Proline + TRNA(Pro) → AMP + Diphosphate + L-Prolyl-tRNA(Pro)  (cytoplasm)
   Genes: GSB_15983-t26_1-p1

18. Seryl-tRNA synthetase (SERTRS), EC 6.1.1.11
   ATP + L-Serine + TRNA(Ser) → AMP + Diphosphate + L-Seryl-tRNA(Ser)  (cytoplasm)
   Genes: GSB_101501-t26_1-p1

19. Tyrosyl-tRNA synthetase (TYRTRS), EC 6.1.1.1
   ATP + TRNA(Tyr) + L-Tyrosine → AMP + Diphosphate + L-Tyrosyl-tRNA(Tyr)  (cytoplasm)
   Genes: GSB_16612-t26_1-p1 or GSB_3032-t26_1-p1

20. Seryl-tRNA synthetase (selenocystein) (SERTRS2), EC 6.1.1.11
   ATP + L-Serine + TRNA(SeCys) → AMP + Diphosphate + L-Seryl-tRNA(Sec)  (cytoplasm)

Genes: GSB_96460-t26_1-p1, GSB_10521-t26_1-p1, GSB_10870-t26_1-p1, GSB_16766-t26_1-p1, GSB_35428-t26_1-p1, GSB_8621-t26_1-p1, GSB_12162-t26_1-p1, GSB_16760-t26_1-p1, GSB_5867-t26_1-p1, GSB_22204-t26_1-p1, GSB_13998-t26_1-p1, GSB_15983-t26_1-p1, GSB_3032-t26_1-p1, GSB_14375-t26_1-p1, GSB_86681-t26_1-p1, GSB_9348-t26_1-p1, GSB_9011-t26_1-p1, GSB_152605-t26_1-p1, GSB_104173-t26_1-p1, GSB_101501-t26_1-p1, GSB_16612-t26_1-p1